unknown_taxon_SEED_model (freiburgermsu/CommScores): Valine, leucine and isoleucine degradation
Organism: an organism or community that the file does not name
24 reactions and 72 genes.
The model file names no subsystems; reactions are grouped by the subsystem or pathway that their identifiers have in BiGG, VMH, KEGG or MetaCyc, so a group may be only a fragment of its pathway.

- NAD + 2-methyl-3-hydroxy-butyryl-CoA ⇌ NADH + H+ + 2-Methylacetoacetyl-CoA in the cytosol. (2S,3S)-3-hydroxy-2-methylbutanoyl-CoA:NAD+ oxidoreductase (EC 1.1.1.178, 1.1.1.35), encoded by (PH_S13_assembly.RAST.CDS.106 or PH_S13_assembly.RAST.CDS.1383 or PH_S13_assembly.RAST.CDS.2703 or PH_S13_assembly.RAST.CDS.2703_mRNA or PH_S13_assembly.RAST.CDS.2931 or PH_S13_assembly.RAST.CDS.3033) and PH_S13_assembly.RAST.CDS.106.
- Acetyl-CoA + Propionyl-CoA ⇌ CoA + 2-Methylacetoacetyl-CoA in the cytosol. acetyl CoA propanoyl CoA 2 C acetyltransferase (EC 2.3.1.16, 2.3.1.9), encoded by PH_S13_assembly.RAST.CDS.1047 or PH_S13_assembly.RAST.CDS.105 or PH_S13_assembly.RAST.CDS.1088 or PH_S13_assembly.RAST.CDS.1183 or PH_S13_assembly.RAST.CDS.1779 or PH_S13_assembly.RAST.CDS.2695 or PH_S13_assembly.RAST.CDS.2695_mRNA or PH_S13_assembly.RAST.CDS.2758 or PH_S13_assembly.RAST.CDS.2758_mRNA or PH_S13_assembly.RAST.CDS.2930 or PH_S13_assembly.RAST.CDS.3034 or PH_S13_assembly.RAST.CDS.3034_mRNA or PH_S13_assembly.RAST.CDS.4843.
- Dihydrolipoamide + Isobutyryl-CoA ⇌ CoA + S-(2-Methylpropionyl)-dihydrolipoamide in the cytosol. 2 methylpropanoyl CoA enzyme N6 dihydrolipoyllysine S 2 methylpropanoyltransferase (EC 2.3.1.168), encoded by PH_S13_assembly.RAST.CDS.288 or PH_S13_assembly.RAST.CDS.288_mRNA.
- Lipoamide + 2-Methyl-1-hydroxypropyl-TPP ⇌ TPP + S-(2-Methylpropionyl)-dihydrolipoamide in the cytosol. rxn07431 (EC 1.2.4.4), encoded by (PH_S13_assembly.RAST.CDS.289 or PH_S13_assembly.RAST.CDS.289_mRNA) and (PH_S13_assembly.RAST.CDS.290 or PH_S13_assembly.RAST.CDS.290_mRNA).
- TPP + H+ + 3MOP → CO2 + 2-Methyl-1-hydroxybutyl-TPP in the cytosol. rxn07434 (EC 1.2.4.4), encoded by (PH_S13_assembly.RAST.CDS.289 or PH_S13_assembly.RAST.CDS.289_mRNA) and (PH_S13_assembly.RAST.CDS.290 or PH_S13_assembly.RAST.CDS.290_mRNA).
- Lipoamide + 2-Methyl-1-hydroxybutyl-TPP ⇌ TPP + S-(2-Methylbutanoyl)-dihydrolipoamide-E in the cytosol. rxn07435 (EC 1.2.4.4), encoded by (PH_S13_assembly.RAST.CDS.289 or PH_S13_assembly.RAST.CDS.289_mRNA) and (PH_S13_assembly.RAST.CDS.290 or PH_S13_assembly.RAST.CDS.290_mRNA).
- Lipoamide + 3-Methyl-1-hydroxybutyl-TPP ⇌ TPP + S-(3-Methylbutanoyl)-dihydrolipoamide-E in the cytosol. rxn07433 (EC 1.2.4.4), encoded by (PH_S13_assembly.RAST.CDS.289 or PH_S13_assembly.RAST.CDS.289_mRNA) and (PH_S13_assembly.RAST.CDS.290 or PH_S13_assembly.RAST.CDS.290_mRNA).
- TPP + H+ + 3-Methyl-2-oxobutanoate → CO2 + 2-Methyl-1-hydroxypropyl-TPP in the cytosol. rxn07430 (EC 1.2.4.4), encoded by (PH_S13_assembly.RAST.CDS.289 or PH_S13_assembly.RAST.CDS.289_mRNA) and (PH_S13_assembly.RAST.CDS.290 or PH_S13_assembly.RAST.CDS.290_mRNA).
- TPP + H+ + 4MOP → CO2 + 3-Methyl-1-hydroxybutyl-TPP in the cytosol. rxn07432 (EC 1.2.4.4), encoded by (PH_S13_assembly.RAST.CDS.289 or PH_S13_assembly.RAST.CDS.289_mRNA) and (PH_S13_assembly.RAST.CDS.290 or PH_S13_assembly.RAST.CDS.290_mRNA).
- Dihydrolipoamide + Isovaleryl-CoA ⇌ CoA + S-(3-Methylbutanoyl)-dihydrolipoamide-E in the cytosol. 3 methylbutanoyl CoA enzyme N6 dihydrolipoyllysine S 3 methylbutanoyltransferase (EC 2.3.1.168), encoded by PH_S13_assembly.RAST.CDS.288 or PH_S13_assembly.RAST.CDS.288_mRNA.
- Dihydrolipoamide + 2-Methylbutyryl-CoA ⇌ CoA + S-(2-Methylbutanoyl)-dihydrolipoamide-E in the cytosol. S 2 methylbutanoyl CoA enzyme N6 dihydrolipoyllysine S 2 methylbutanoyltransferase (EC 2.3.1.168), encoded by PH_S13_assembly.RAST.CDS.288 or PH_S13_assembly.RAST.CDS.288_mRNA.
- HMG-CoA ⇌ H2O + 3-Methylglutaconyl-CoA in the cytosol. S 3 Hydroxy 3 methylglutaryl CoA hydro lyase trans 3 methylglutaconyl CoA forming (EC 4.2.1.18), encoded by PH_S13_assembly.RAST.CDS.977 or PH_S13_assembly.RAST.CDS.977_mRNA.
- 2-Oxoglutarate + L-Isoleucine ⇌ L-Glutamate + 3MOP in the cytosol. L-Isoleucine:2-oxoglutarate aminotransferase (EC 2.6.1.42), encoded by PH_S13_assembly.RAST.CDS.286 or PH_S13_assembly.RAST.CDS.286_mRNA or PH_S13_assembly.RAST.CDS.3881 or PH_S13_assembly.RAST.CDS.3881_mRNA.
- 2-Oxoglutarate + L-Valine ⇌ L-Glutamate + 3-Methyl-2-oxobutanoate in the cytosol. L-Valine:2-oxoglutarate aminotransferase (EC 2.6.1.42, 2.6.1.6), encoded by PH_S13_assembly.RAST.CDS.286 or PH_S13_assembly.RAST.CDS.286_mRNA or PH_S13_assembly.RAST.CDS.3881 or PH_S13_assembly.RAST.CDS.3881_mRNA.
- 2-Oxoglutarate + L-Leucine ⇌ L-Glutamate + 4MOP in the cytosol. L-Leucine:2-oxoglutarate aminotransferase (EC 2.6.1.42, 2.6.1.6, 2.6.1.67), encoded by PH_S13_assembly.RAST.CDS.286 or PH_S13_assembly.RAST.CDS.286_mRNA or PH_S13_assembly.RAST.CDS.3881 or PH_S13_assembly.RAST.CDS.3881_mRNA.
- H2O + NAD + L-Leucine ⇌ NADH + NH3 + H+ + 4MOP in the cytosol. L-leucine:NAD+ oxidoreductase(deaminating) (EC 1.4.1.9), encoded by PH_S13_assembly.RAST.CDS.3841 or PH_S13_assembly.RAST.CDS.3841_mRNA.
- H2O + NAD + L-Valine ⇌ NADH + NH3 + H+ + 3-Methyl-2-oxobutanoate in the cytosol. L-Valine:NAD+ oxidoreductase(deaminating) (EC 1.4.1.-, 1.4.1.23, 1.4.1.9), encoded by PH_S13_assembly.RAST.CDS.3841 or PH_S13_assembly.RAST.CDS.3841_mRNA.
- H2O + Methacrylyl-CoA ⇌ (S)-3-Hydroxyisobutyryl-CoA in the cytosol. (S)-3-Hydroxyisobutyryl-CoA hydro-lyase (EC 4.2.1.17), encoded by PH_S13_assembly.RAST.CDS.1001 or PH_S13_assembly.RAST.CDS.1001_mRNA or PH_S13_assembly.RAST.CDS.103 or PH_S13_assembly.RAST.CDS.103_mRNA or PH_S13_assembly.RAST.CDS.104 or PH_S13_assembly.RAST.CDS.104_mRNA or PH_S13_assembly.RAST.CDS.1053 or PH_S13_assembly.RAST.CDS.1053_mRNA or PH_S13_assembly.RAST.CDS.1182 or PH_S13_assembly.RAST.CDS.1182_mRNA or PH_S13_assembly.RAST.CDS.1383 or PH_S13_assembly.RAST.CDS.2660 or PH_S13_assembly.RAST.CDS.2660_mRNA or PH_S13_assembly.RAST.CDS.2694 or PH_S13_assembly.RAST.CDS.2694_mRNA or PH_S13_assembly.RAST.CDS.2757 or PH_S13_assembly.RAST.CDS.2757_mRNA or PH_S13_assembly.RAST.CDS.2931 or PH_S13_assembly.RAST.CDS.3033 or PH_S13_assembly.RAST.CDS.5632 or PH_S13_assembly.RAST.CDS.5632_mRNA.
- H2O + (S)-3-Hydroxyisobutyryl-CoA → CoA + H+ + 3-Hydroxyisobutyrate in the cytosol. (S)-3-Hydroxyisobutyryl-CoA hydrolase (EC 3.1.2.4), encoded by PH_S13_assembly.RAST.CDS.1945 or PH_S13_assembly.RAST.CDS.1945_mRNA or PH_S13_assembly.RAST.CDS.584 or PH_S13_assembly.RAST.CDS.584_mRNA or PH_S13_assembly.RAST.CDS.6014 or PH_S13_assembly.RAST.CDS.6014_mRNA.
- 2-methyl-3-hydroxy-butyryl-CoA ⇌ H2O + Tiglyl-CoA in the cytosol. (2S,3S)-3-Hydroxy-2-methylbutanoyl-CoA hydro-liase (EC 4.2.1.17), encoded by (PH_S13_assembly.RAST.CDS.1001 or PH_S13_assembly.RAST.CDS.1001_mRNA or PH_S13_assembly.RAST.CDS.103 or PH_S13_assembly.RAST.CDS.103_mRNA or PH_S13_assembly.RAST.CDS.104 or PH_S13_assembly.RAST.CDS.104_mRNA or PH_S13_assembly.RAST.CDS.1053 or PH_S13_assembly.RAST.CDS.1053_mRNA or PH_S13_assembly.RAST.CDS.1182 or PH_S13_assembly.RAST.CDS.1182_mRNA or PH_S13_assembly.RAST.CDS.1383 or PH_S13_assembly.RAST.CDS.2660 or PH_S13_assembly.RAST.CDS.2660_mRNA or PH_S13_assembly.RAST.CDS.2694 or PH_S13_assembly.RAST.CDS.2694_mRNA or PH_S13_assembly.RAST.CDS.2757 or PH_S13_assembly.RAST.CDS.2757_mRNA or PH_S13_assembly.RAST.CDS.2931 or PH_S13_assembly.RAST.CDS.3033 or PH_S13_assembly.RAST.CDS.5632 or PH_S13_assembly.RAST.CDS.5632_mRNA) or PH_S13_assembly.RAST.CDS.106.
- FADH2 + Dimethylacryloyl-CoA → FAD + H+ + Isovaleryl-CoA in the cytosol. 3-Methylbutanoyl-CoA:(acceptor) 2,3-oxidoreductase (EC 1.3.8.4, 1.3.99.10, 1.3.99.3), encoded by PH_S13_assembly.RAST.CDS.975 or PH_S13_assembly.RAST.CDS.975_mRNA.
- L-Alanine + 3-Oxo-2-methylpropanoate ⇌ Pyruvate + L-3-Amino-isobutyrate in the cytosol. L-Alanine:3-oxopropanoate aminotransferase (EC 2.6.1.18), encoded by PH_S13_assembly.RAST.CDS.1808 or PH_S13_assembly.RAST.CDS.1808_mRNA or PH_S13_assembly.RAST.CDS.3330 or PH_S13_assembly.RAST.CDS.3330_mRNA or PH_S13_assembly.RAST.CDS.4377 or PH_S13_assembly.RAST.CDS.4377_mRNA.
- Succinyl-CoA → L-methylmalonyl-CoA in the cytosol. Methylmalonyl CoA CoA carbonylmutase (EC 5.4.99.2), encoded by PH_S13_assembly.RAST.CDS.2663 or PH_S13_assembly.RAST.CDS.2663_mRNA or PH_S13_assembly.RAST.CDS.2717.
- ATP + H2CO3 + Dimethylacryloyl-CoA → ADP + Phosphate + H+ + 3-Methylglutaconyl-CoA in the cytosol. 3-Methylcrotonoyl-CoA:carbon-dioxide ligase (ADP-forming) (EC 6.4.1.4), encoded by (PH_S13_assembly.RAST.CDS.978 or PH_S13_assembly.RAST.CDS.978_mRNA) or (PH_S13_assembly.RAST.CDS.976 or PH_S13_assembly.RAST.CDS.976_mRNA).